Lysine degradation - Methylorubrum extorquens CM4
KEGG pathway mch00310
Organism: Methylorubrum extorquens CM4 (Prokaryotes > Bacteria > Alphaproteobacteria > Methylorubrum)
The steps and any description are KEGG's general ones. This genome's genes are matched to them by orthology.
Class: Metabolism > Amino acid metabolism

Reactions:
  5-Oxopentanoate <=> Glutarate. 5-Oxopentanoate + NAD+ + H2O <=> Glutarate + NADH + H+ (R02401, EC 1.2.1.20). Catalysed by succinate-semialdehyde dehydrogenase / glutarate-semialdehyde dehydrogenase: Mchl_4576.
  Crotonoyl-CoA => (S)-3-Hydroxybutanoyl-CoA. (S)-3-Hydroxybutanoyl-CoA <=> Crotonoyl-CoA + H2O (R03026, EC 4.2.1.17). Catalysed by 3-hydroxyacyl-CoA dehydrogenase / enoyl-CoA hydratase / 3-hydroxybutyryl-CoA epimerase: Mchl_3565.
  (S)-3-Hydroxybutanoyl-CoA <=> Acetoacetyl-CoA. (S)-3-Hydroxybutanoyl-CoA + NAD+ <=> Acetoacetyl-CoA + NADH + H+ (R01975, EC 1.1.1.35). Catalysed by 3-hydroxyacyl-CoA dehydrogenase / enoyl-CoA hydratase / 3-hydroxybutyryl-CoA epimerase: Mchl_3565.
  Acetoacetyl-CoA => Acetyl-CoA. 2 Acetyl-CoA <=> CoA + Acetoacetyl-CoA (R00238, EC 2.3.1.9). Catalysed by acetyl-CoA C-acetyltransferase: Mchl_3568, Mchl_3777.
  [Dihydrolipoyllysine-residue succinyltransferase] S-glutaryldihydrolipoyllysine => Glutaryl-CoA. Glutaryl-CoA + Enzyme N6-(dihydrolipoyl)lysine <=> CoA + [Dihydrolipoyllysine-residue succinyltransferase] S-glutaryldihydrolipoyllysine (R02571, EC 2.3.1.61). Catalysed by 2-oxoglutarate dehydrogenase E2 component (dihydrolipoamide succinyltransferase): Mchl_1929.
  Enzyme N6-(dihydrolipoyl)lysine => Enzyme N6-(lipoyl)lysine. Enzyme N6-(dihydrolipoyl)lysine + NAD+ <=> Enzyme N6-(lipoyl)lysine + NADH + H+ (R07618, EC 1.8.1.4). Catalysed by dihydrolipoyl dehydrogenase: Mchl_4448, Mchl_1930, Mchl_3018.
  L-Lysine <=> (3S)-3,6-Diaminohexanoate (R00461, EC 5.4.3.2). Catalysed by lysine 2,3-aminomutase: Mchl_3228.
  (S)-5-Amino-3-oxohexanoic acid => Acetoacetate + L-3-Aminobutyryl-CoA. (S)-5-Amino-3-oxohexanoic acid + Acetyl-CoA <=> L-3-Aminobutyryl-CoA + Acetoacetate (R10564, EC 2.3.1.247). Catalysed by 3-keto-5-aminohexanoate cleavage enzyme: Mchl_5151, Mchl_1418, Mchl_1554.
  D-Lysine <=> 6-Amino-2-oxohexanoate. D-Lysine + 2-Oxo acid <=> 6-Amino-2-oxohexanoate + D-Amino acid (R02851, EC 2.6.1.21). Catalysed by D-alanine transaminase: Mchl_0960.
